Alternate Carbon Metabolism in Escherichia coli str. K-12 substr. MG1655
Subsystem of iteration2_140601_ijo1366_netrxn_irreversible (dmccloskey/SBaaS), a genome-scale metabolic model of Escherichia coli str. K-12 substr. MG1655. It holds 6 reactions and 11 genes.

1. arabinose-5-phosphate isomerase, EC 5.3.1.13
   D-Ribulose 5-phosphate → D-Arabinose 5-phosphate  (cytoplasm)
   Genes: kdsD [b3197] or gutQ [b2708]

2. Glycolate oxidase
   Glycolate + Ubiquinone-8 → Glyoxylate + Ubiquinol-8  (cytoplasm)
   Genes: glcD [b2979] and glcF [b4467] and glcE [b4468]

3. glycerol kinase, EC 2.7.1.30
   ATP + Glycerol → ADP + Glycerol 3-phosphate + H+  (cytoplasm)
   Genes: glpK [b3926]

4. G3PD2_reverse
   NADPH + Dihydroxyacetone phosphate + H+ → NADP+ + Glycerol 3-phosphate  (cytoplasm)
   Genes: gpsA [b3608]

5. PGMT_reverse
   D-Glucose 6-phosphate → D-Glucose 1-phosphate  (cytoplasm)
   Genes: yqaB [b2690] or pgm [b0688]

6. PPM_reverse
   alpha-D-Ribose 5-phosphate → alpha-D-Ribose 1-phosphate  (cytoplasm)
   Genes: yhfW [b3380] or deoB [b4383]